Glycerophospholipid metabolism in Pectobacterium carotovorum
Subsystem of 554.0 (lanl/friendlyNets), a genome-scale metabolic model of Pectobacterium carotovorum. It holds 5 reactions and 7 genes.
The model file names no subsystems; reactions are grouped by the subsystem or pathway that their identifiers have in BiGG, VMH, KEGG or MetaCyc, so a group may be only a fragment of its pathway.

- Glycerophosphocholine + H2O → Choline + H+ + Glycerol-3-phosphate in the cytosol. sn-Glycero-3-phosphocholine glycerophosphohydrolase (EC 3.1.4.2, 3.1.4.46), encoded by WP_194429830.1 or WP_205947370.1 or WP_205948046.1.
- NADP + Glycerol-3-phosphate ⇌ NADPH + H+ + Glycerone-phosphate in the cytosol. sn-Glycerol-3-phosphate:NADP+ 2-oxidoreductase (EC 1.1.1.94), encoded by WP_015842173.1.
- NAD + Glycerol-3-phosphate ⇌ NADH + H+ + Glycerone-phosphate in the cytosol. sn-Glycerol-3-phosphate:NAD+ 2-oxidoreductase (EC 1.1.1.8, 1.1.1.94), encoded by WP_015842173.1.
- FAD + H+ + Glycerol-3-phosphate ⇌ Glycerone-phosphate + FADH2 in the cytosol. sn-Glycerol-3-phosphate:(acceptor) 2-oxidoreductase (EC 1.1.5.3, 1.1.99.5), encoded by WP_205947422.1 or WP_155116527.1 or WP_015842028.1.
- H2O + Glycerophosphoethanolamine → Aminoethanol + H+ + Glycerol-3-phosphate in the cytosol. sn-Glycero-3-phosphoethanolamine glycerophosphohydrolase (EC 3.1.4.2, 3.1.4.46), encoded by WP_194429830.1 or WP_205947370.1 or WP_205948046.1.